One subsystem of blankName (QuantitativeBiology/ai-hackathon-humangem), a genome-scale metabolic model of Homo sapiens: 51 reactions and 55 genes.

reaction | equation | compartment | EC | gene rule | PMID
MAR06423 | alpha-tocotrienol + monodehydroascorbate ⇌ alpha-tocotrienoxyl radical + ascorbate | cytosol | - | - | 11160563
MAR06426 | alpha-tocotrienol + H+ + NADPH + O2 → 13-hydroxy-alpha-tocotrienol + H2O + NADP+ | cytosol | 1.14.13.30 | CYP4F11 or CYP4F22 or CYP4F2 or CYP4F8 or CYP4F3 | 11997390, 10191290, 12368403, 11997390, 10191290, 12368403
MAR06428 | 13-hydroxy-alpha-tocotrienol + H+ + 2 NADPH + 2 O2 → 13-carboxy-alpha-tocotrienol + 3 H2O + 2 NADP+ | cytosol | 1.14.13.30 | CYP4F11 or CYP4F22 or CYP4F2 or CYP4F8 or CYP4F3 | 10191290, 11997390, 12368403, 11997390, 12368403, 10191290
MAR06427 | alpha-tocotrienol + H+ + NADPH + O2 → 13-hydroxy-alpha-tocotrienol + H2O + NADP+ | endoplasmic reticulum | 1.14.13.30 | CYP4F11 or CYP4F22 or CYP4F2 or CYP4F8 or CYP4F3 | 11997390, 10191290, 12368403, 11997390, 10191290, 12368403
MAR06429 | 13-hydroxy-alpha-tocotrienol + H+ + 2 NADPH + 2 O2 → 13-carboxy-alpha-tocotrienol + 3 H2O + 2 NADP+ | endoplasmic reticulum | 1.14.13.30 | CYP4F11 or CYP4F22 or CYP4F2 or CYP4F8 or CYP4F3 | 10191290, 11997390, 12368403, 11997390, 12368403, 10191290
MAR06432 | 13-carboxy-alpha-tocotrienol + ATP + CoA + 2 H2O + NAD+ → 11-carboxy-alpha-tocotrienol + AMP + 2 H+ + NADH + PPi + propanoyl-CoA | mitochondria | 1.1.1.35, 1.3.3.6, 2.3.1.154, 2.3.1.16, 3.1.2.2, 4.2.1.17, 5.1.99.4, 6.2.1.- | ACAA1 or HSD17B10 or HADHA or ACOX3 or ACOT7 or ACOT8 or ACOT2 or ECHS1 or SLC27A1 or HSD17B4 or BAAT or HADHB or HADH or SLC27A2 or SLC27A3 or AASDH or ACOX1 or ACSF2 or SLC27A4 or ACAA2 or ACSF3 or ACOT4 or ACOT1 or AMACR | -
MAR06433 | 11-carboxy-alpha-tocotrienol + ATP + CoA + 2 H2O + NAD+ + O2 → 9-carboxy-alpha-tocotrienol + acetyl-CoA + AMP + 2 H+ + H2O2 + NADH + PPi | mitochondria | 1.1.1.35, 1.3.1.34, 1.3.3.6, 2.3.1.16, 3.1.2.2, 3.1.2.27, 4.2.1.17, 5.1.99.4, 5.3.3.8, 6.2.1.- | ACAA1 or HSD17B10 or HADHA or ACOX3 or ACOT7 or ACOT8 or DECR1 or ACOT2 or ECHS1 or SLC27A1 or HSD17B4 or BAAT or HADHB or HADH or SLC27A2 or SLC27A3 or AASDH or ACOX1 or ACSF2 or SLC27A4 or ACAA2 or ECI1 or ACSF3 or ACOT4 or ACOT1 or ECI2 or AMACR or DECR2 | -
MAR06434 | 9-carboxy-alpha-tocotrienol + ATP + CoA + 2 H2O + NAD+ → 7-carboxy-alpha-tocotrienol + AMP + 2 H+ + NADH + PPi + propanoyl-CoA | mitochondria | - | - | -
MAR06435 | 7-carboxy-alpha-tocotrienol + ATP + CoA + 2 H2O + O2 → 5-carboxy-alpha-chromanol + acetyl-CoA + AMP + H+ + H2O2 + PPi | mitochondria | 1.1.1.35, 1.3.1.34, 1.3.3.6, 2.3.1.16, 3.1.2.2, 3.1.2.27, 4.2.1.17, 5.1.99.4, 5.3.3.8, 6.2.1.- | ACAA1 or HSD17B10 or HADHA or ACOX3 or ACOT7 or ACOT8 or DECR1 or ACOT2 or ECHS1 or SLC27A1 or HSD17B4 or BAAT or HADHB or HADH or SLC27A2 or SLC27A3 or AASDH or ACOX1 or ACSF2 or SLC27A4 or ACAA2 or ECI1 or ACSF3 or ACOT4 or ACOT1 or ECI2 or AMACR or DECR2 | -
MAR06436 | 5-carboxy-alpha-chromanol + ATP + CoA + 2 H2O + NAD+ + O2 → 3-carboxy-alpha-chromanol + AMP + 2 H+ + H2O2 + NADH + PPi + propanoyl-CoA | mitochondria | 1.1.1.35, 1.3.3.6, 2.3.1.154, 2.3.1.16, 3.1.2.2, 4.2.1.17, 5.1.99.4, 6.2.1.- | ACAA1 or HSD17B10 or HADHA or ACOX3 or ACOT7 or ACOT8 or ACOT2 or ECHS1 or SLC27A1 or HSD17B4 or BAAT or HADHB or HADH or SLC27A2 or SLC27A3 or AASDH or ACOX1 or ACSF2 or SLC27A4 or ACAA2 or ACSF3 or ACOT4 or ACOT1 or AMACR | -
MAR06441 | gamma-tocotrienol + H+ + NADPH + O2 → 13-hydroxy-gamma-tocotrienol + H2O + NADP+ | cytosol | 1.14.13.30 | CYP4F11 or CYP4F22 or CYP4F2 or CYP4F8 or CYP4F3 | 11997390, 10191290, 12368403, 11997390, 10191290, 12368403
MAR06443 | 13-hydroxy-gamma-tocotrienol + H+ + 2 NADPH + 2 O2 → 13-carboxy-gamma-tocotrienol + 3 H2O + 2 NADP+ | cytosol | 1.14.13.30 | CYP4F11 or CYP4F22 or CYP4F2 or CYP4F8 or CYP4F3 | 11997390, 10191290, 12368403, 11997390, 10191290, 12368403
MAR06442 | gamma-tocotrienol + H+ + NADPH + O2 → 13-hydroxy-gamma-tocotrienol + H2O + NADP+ | endoplasmic reticulum | 1.14.13.30 | CYP4F11 or CYP4F22 or CYP4F2 or CYP4F8 or CYP4F3 | 11997390, 10191290, 12368403, 11997390, 10191290, 12368403
MAR06444 | 13-hydroxy-gamma-tocotrienol + H+ + 2 NADPH + 2 O2 → 13-carboxy-gamma-tocotrienol + 3 H2O + 2 NADP+ | endoplasmic reticulum | 1.14.13.30 | CYP4F11 or CYP4F22 or CYP4F2 or CYP4F8 or CYP4F3 | 11997390, 10191290, 12368403, 11997390, 10191290, 12368403
MAR06447 | 13-carboxy-gamma-tocotrienol + ATP + CoA + 2 H2O + NAD+ → 11-carboxy-gamma-tocotrienol + AMP + 2 H+ + NADH + PPi + propanoyl-CoA | mitochondria | - | - | -
MAR06448 | 11-carboxy-gamma-tocotrienol + ATP + CoA + 2 H2O + NAD+ + O2 → 9-carboxy-gamma-tocotrienol + acetyl-CoA + AMP + 2 H+ + H2O2 + NADH + PPi | mitochondria | 1.1.1.35, 1.3.1.34, 1.3.3.6, 2.3.1.16, 3.1.2.2, 3.1.2.27, 4.2.1.17, 5.1.99.4, 5.3.3.8, 6.2.1.- | ACAA1 or HSD17B10 or HADHA or ACOX3 or ACOT7 or ACOT8 or DECR1 or ACOT2 or ECHS1 or SLC27A1 or HSD17B4 or BAAT or HADHB or HADH or SLC27A2 or SLC27A3 or AASDH or ACOX1 or ACSF2 or SLC27A4 or ACAA2 or ECI1 or ACSF3 or ACOT4 or ACOT1 or ECI2 or AMACR or DECR2 | -
MAR06450 | 9-carboxy-gamma-tocotrienol + ATP + CoA + 2 H2O + NAD+ → 7-carboxy-gamma-tocotrienol + AMP + 2 H+ + NADH + PPi + propanoyl-CoA | mitochondria | 1.1.1.35, 1.3.3.6, 2.3.1.154, 2.3.1.16, 3.1.2.2, 4.2.1.17, 5.1.99.4, 6.2.1.- | ACAA1 or HSD17B10 or HADHA or ACOX3 or ACOT7 or ACOT8 or ACOT2 or ECHS1 or SLC27A1 or HSD17B4 or BAAT or HADHB or HADH or SLC27A2 or SLC27A3 or AASDH or ACOX1 or ACSF2 or SLC27A4 or ACAA2 or ACSF3 or ACOT4 or ACOT1 or AMACR | -
MAR06451 | 7-carboxy-gamma-tocotrienol + ATP + CoA + 2 H2O + O2 → 5-carboxy-gamma-chromanol + acetyl-CoA + AMP + H+ + H2O2 + PPi | mitochondria | 1.1.1.35, 1.3.1.34, 1.3.3.6, 2.3.1.16, 3.1.2.2, 3.1.2.27, 4.2.1.17, 5.1.99.4, 5.3.3.8, 6.2.1.- | ACAA1 or HSD17B10 or HADHA or ACOX3 or ACOT7 or ACOT8 or DECR1 or ACOT2 or ECHS1 or SLC27A1 or HSD17B4 or BAAT or HADHB or HADH or SLC27A2 or SLC27A3 or AASDH or ACOX1 or ACSF2 or SLC27A4 or ACAA2 or ECI1 or ACSF3 or ACOT4 or ACOT1 or ECI2 or AMACR or DECR2 | -
MAR06453 | 5-carboxy-gamma-chromanol + ATP + CoA + 2 H2O + NAD+ + O2 → AMP + gamma-carboxyethyl-hydroxychroman + 2 H+ + H2O2 + NADH + PPi + propanoyl-CoA | mitochondria | 1.1.1.35, 1.3.3.6, 2.3.1.154, 2.3.1.16, 3.1.2.2, 4.2.1.17, 5.1.99.4, 6.2.1.- | ACAA1 or HSD17B10 or HADHA or ACOX3 or ACOT7 or ACOT8 or ACOT2 or ECHS1 or SLC27A1 or HSD17B4 or BAAT or HADHB or HADH or SLC27A2 or SLC27A3 or AASDH or ACOX1 or ACSF2 or SLC27A4 or ACAA2 or ACSF3 or ACOT4 or ACOT1 or AMACR | -
MAR06459 | 5-nitro-gamma-tocopherol ⇌ gamma-tocopheroxyl-radical + nitrite | cytosol | - | - | 11890747, 9789014
MAR06456 | gamma-tocopheroxyl-radical + H+ ⇌ gamma-tocopherol | cytosol | - | - | 9789014
MAR06460 | 5-nitro-gamma-tocopherol + H2O ⇌ gamma-tocopherol + H+ + peroxynitrite | cytosol | - | - | 11890747
MAR06464 | gamma-tocopherol + H+ + NADPH + O2 → 13-hydroxy-gamma-tocopherol + H2O + NADP+ | cytosol | 1.14.13.30 | CYP4F11 or CYP4F22 or CYP4F2 or CYP4F8 or CYP4F3 | 11997390
MAR06466 | 13-hydroxy-gamma-tocopherol + H+ + 2 NADPH + 2 O2 → 13-carboxy-gamma-tocopherol + 3 H2O + 2 NADP+ | cytosol | 1.14.13.30 | CYP4F11 or CYP4F22 or CYP4F2 or CYP4F8 or CYP4F3 | 11997390
MAR06457 | 8alpha-hydroxy-gamma-tocopherone ⇌ gamma-tocopheroxyl-radical + hydroxide | cytosol | - | - | 10385606, 9789014, 11722951
MAR04007 | gamma-tocopheroxyl-radical + H2O ⇌ 8alpha-hydroxy-gamma-tocopherone + H+ | cytosol | 1.3.3.6 | - | 10385606, 11722951, 9789014
MAR06458 | 8alpha-hydroxy-gamma-tocopherone ⇌ gamma-tocopheryl-quinone | cytosol | - | - | 9789014, 11722951
MAR06461 | nitrosoperoxycarbonate → CO2 + peroxynitrite | cytosol | - | - | 9425126
MAR06465 | gamma-tocopherol + H+ + NADPH + O2 → 13-hydroxy-gamma-tocopherol + H2O + NADP+ | endoplasmic reticulum | 1.14.13.30 | CYP4F11 or CYP4F22 or CYP4F2 or CYP4F8 or CYP4F3 | 11997390
MAR06467 | 13-hydroxy-gamma-tocopherol + H+ + 2 NADPH + 2 O2 → 13-carboxy-gamma-tocopherol + 3 H2O + 2 NADP+ | endoplasmic reticulum | 1.14.13.30 | CYP4F11 or CYP4F22 or CYP4F2 or CYP4F8 or CYP4F3 | 11997390
MAR06470 | 13-carboxy-gamma-tocopherol + ATP + CoA + 2 H2O + NAD+ + O2 → 11-carboxy-gamma-chromanol + AMP + 2 H+ + H2O2 + NADH + PPi + propanoyl-CoA | mitochondria | - | - | -
MAR06471 | 11-carboxy-gamma-chromanol + ATP + CoA + 2 H2O + NAD+ + O2 → 9-carboxy-gamma-chromanol + acetyl-CoA + AMP + 2 H+ + H2O2 + NADH + PPi | mitochondria | 1.1.1.35, 1.3.3.6, 2.3.1.154, 2.3.1.16, 3.1.2.2, 4.2.1.17, 5.1.99.4, 6.2.1.- | ACAA1 or HSD17B10 or HADHA or ACOX3 or ACOT7 or ACOT8 or ACOT2 or ECHS1 or SLC27A1 or HSD17B4 or BAAT or HADHB or HADH or SLC27A2 or SLC27A3 or AASDH or ACOX1 or ACSF2 or SLC27A4 or ACAA2 or ACSF3 or ACOT4 or ACOT1 or AMACR | -
MAR06472 | 9-carboxy-gamma-chromanol + ATP + CoA + 2 H2O + NAD+ + O2 → 7-carboxy-gamma-chromanol + AMP + 2 H+ + H2O2 + NADH + PPi + propanoyl-CoA | mitochondria | 1.1.1.35, 1.3.3.6, 2.3.1.154, 2.3.1.16, 3.1.2.2, 4.2.1.17, 5.1.99.4, 6.2.1.- | ACAA1 or HSD17B10 or HADHA or ACOX3 or ACOT7 or ACOT8 or ACOT2 or ECHS1 or SLC27A1 or HSD17B4 or BAAT or HADHB or HADH or SLC27A2 or SLC27A3 or AASDH or ACOX1 or ACSF2 or SLC27A4 or ACAA2 or ACSF3 or ACOT4 or ACOT1 or AMACR | -
MAR06473 | 7-carboxy-gamma-chromanol + ATP + CoA + 2 H2O + NAD+ + O2 → 5-carboxy-gamma-chromanol + acetyl-CoA + AMP + 2 H+ + H2O2 + NADH + PPi | mitochondria | 1.1.1.35, 1.3.3.6, 2.3.1.154, 2.3.1.16, 3.1.2.2, 4.2.1.17, 5.1.99.4, 6.2.1.- | ACAA1 or HSD17B10 or HADHA or ACOX3 or ACOT7 or ACOT8 or ACOT2 or ECHS1 or SLC27A1 or HSD17B4 or BAAT or HADHB or HADH or SLC27A2 or SLC27A3 or AASDH or ACOX1 or ACSF2 or SLC27A4 or ACAA2 or ACSF3 or ACOT4 or ACOT1 or AMACR | -
MAR06476 | alpha-tocopherol + H+ + NADPH + O2 → 13-hydroxy-alpha-tocopherol + H2O + NADP+ | cytosol | 1.14.13.30 | CYP4F11 or CYP4F22 or CYP4F2 or CYP4F8 or CYP4F3 | 11997390
MAR06478 | 13-hydroxy-alpha-tocopherol + H+ + 2 NADPH + 2 O2 → 13-carboxy-alpha-tocopherol + 3 H2O + 2 NADP+ | cytosol | 1.14.13.30 | CYP4F11 or CYP4F22 or CYP4F2 or CYP4F8 or CYP4F3 | 11997390
MAR06500 | alpha-tocopheryl hydroquinone [cytosol] + ubiquinone [mitochondria] ⇌ alpha-tocopheryl quinone [cytosol] + ubiquinol [mitochondria] | several | - | - | 9223282, 9223282
MAR06501 | 8alpha-hydroxytocopherone ⇌ alpha-tocopheryl quinone | cytosol | - | - | 10385606, 10385606
MAR03047 | alpha-tocopheryl hydroquinone + ubiquinone ⇌ alpha-tocopheryl quinone + ubiquinol | cytosol | 1.14.99.10 | - | 9223282
MAR06477 | alpha-tocopherol + H+ + NADPH + O2 → 13-hydroxy-alpha-tocopherol + H2O + NADP+ | endoplasmic reticulum | 1.14.13.30 | CYP4F11 or CYP4F22 or CYP4F2 or CYP4F8 or CYP4F3 | 11997390
MAR06479 | 13-hydroxy-alpha-tocopherol + H+ + 2 NADPH + 2 O2 → 13-carboxy-alpha-tocopherol + 3 H2O + 2 NADP+ | endoplasmic reticulum | 1.14.13.30 | CYP4F11 or CYP4F22 or CYP4F2 or CYP4F8 or CYP4F3 | 11997390
MAR06482 | 13-carboxy-alpha-tocopherol + ATP + CoA + 2 H2O + NAD+ + O2 → 11-carboxy-alpha-chromanol + AMP + 2 H+ + H2O2 + NADH + PPi + propanoyl-CoA | mitochondria | - | - | -
MAR06484 | 11-carboxy-alpha-chromanol + ATP + CoA + 2 H2O + NAD+ + O2 → 9-carboxy-alpha-chromanol + acetyl-CoA + AMP + 2 H+ + H2O2 + NADH + PPi | mitochondria | 1.1.1.35, 1.3.3.6, 2.3.1.154, 2.3.1.16, 3.1.2.2, 4.2.1.17, 5.1.99.4, 6.2.1.- | ACAA1 or HSD17B10 or HADHA or ACOX3 or ACOT7 or ACOT8 or ACOT2 or ECHS1 or SLC27A1 or HSD17B4 or BAAT or HADHB or HADH or SLC27A2 or SLC27A3 or AASDH or ACOX1 or ACSF2 or SLC27A4 or ACAA2 or ACSF3 or ACOT4 or ACOT1 or AMACR | -
MAR06486 | 9-carboxy-alpha-chromanol + ATP + CoA + 2 H2O + NAD+ + O2 → 7-carboxy-alpha-chromanol + AMP + 2 H+ + H2O2 + NADH + PPi + propanoyl-CoA | mitochondria | 1.1.1.35, 1.3.3.6, 2.3.1.154, 2.3.1.16, 3.1.2.2, 4.2.1.17, 5.1.99.4, 6.2.1.- | ACAA1 or HSD17B10 or HADHA or ACOX3 or ACOT7 or ACOT8 or ACOT2 or ECHS1 or SLC27A1 or HSD17B4 or BAAT or HADHB or HADH or SLC27A2 or SLC27A3 or AASDH or ACOX1 or ACSF2 or SLC27A4 or ACAA2 or ACSF3 or ACOT4 or ACOT1 or AMACR | -
MAR06488 | 7-carboxy-alpha-chromanol + ATP + CoA + 2 H2O + NAD+ + O2 → 5-carboxy-alpha-chromanol + acetyl-CoA + AMP + 2 H+ + H2O2 + NADH + PPi | mitochondria | - | - | -
MAR03049 | H2O + 7,8-Epoxy-8Alpha-Hydroperoxytocopherone ⇌ H2O2 + 5,6-Epoxy-Alpha-Tocopheryl Quinone | cytosol | 1.14.14.1 | - | 10385606
MAR03050 | H2O + 4Alpha,5-Epoxy-8Alpha-Hydroperoxytocopherone ⇌ H2O2 + 2,3-Epoxy-Alpha-Tocopheryl Quinone | cytosol | - | - | 10385606
MAR06490 | gamma-carboxyethyl-hydroxychroman + UDP-glucuronate → gamma-CEHC-glucuronide + UDP | cytosol | 2.4.1.17 | UGT2B10 or UGT2A3 or UGT2B28 or UGT3A1 or UGT2B4 or UGT1A6 or UGT3A2 or UGT2B7 or UGT2A1 or UGT2B15 or UGT2B17 or UGT2B11 or UGT1A5 or UGT1A9 or UGT1A1 or UGT1A8 or UGT1A10 or UGT1A3 or UGT1A7 or UGT1A4 | 10191290
MAR06492 | gamma-CEHC-glucuronide + H2O ⇌ gamma-carboxyethyl-hydroxychroman + glucuronate + H+ | cytosol | 3.2.1.31 | KL or GUSB | 10191290, 10191290
MAR06495 | 3-carboxy-alpha-chromanol + UDP-glucuronate → alpha-CEHC-glucuronide + UDP | cytosol | 2.4.1.17 | UGT2B10 or UGT2A3 or UGT2B28 or UGT3A1 or UGT2B4 or UGT1A6 or UGT3A2 or UGT2B7 or UGT2A1 or UGT2B15 or UGT2B17 or UGT2B11 or UGT1A5 or UGT1A9 or UGT1A1 or UGT1A8 or UGT1A10 or UGT1A3 or UGT1A7 or UGT1A4 | 10191290
MAR06496 | alpha-CEHC-glucuronide + H2O → 3-carboxy-alpha-chromanol + glucuronate + H+ | cytosol | 3.2.1.31 | KL or GUSB | 10191290, 11818531, 11087858, 10690708

Subsystem: Vitamin E metabolism